Cardiolipin Biosynthesis CL(10:0/i-12:0/i-20:0/i-20:0) (SMP0180606)

Organism: Homo sapiens
Category: Metabolic

Summary
Cardiolipin (CL) is an important component of the inner mitochondrial membrane where it constitutes about 20% of the total lipid composition. It is essential for the optimal function of numerous enzymes that are involved in mitochondrial energy metabolism (Wikipedia). Cardiolipin biosynthesis occurs mainly in the mitochondria, but there also exists an alternative synthesis route for CDP-diacylglycerol that takes place in the endoplasmic reticulum. This second route may supplement this pathway. All membrane-localized enzymes are coloured dark green in the image. First, dihydroxyacetone phosphate (or glycerone phosphate) from glycolysis is used by the cytosolic enzyme glycerol-3-phosphate dehydrogenase [NAD(+)] to synthesize sn-glycerol 3-phosphate. Second, the mitochondrial outer membrane enzyme glycerol-3-phosphate acyltransferase esterifies an acyl-group to the sn-1 position of sn-glycerol 3-phosphate to form 1-acyl-sn-glycerol 3-phosphate (lysophosphatidic acid or LPA). Third, the enzyme 1-acyl-sn-glycerol-3-phosphate acyltransferase converts LPA into phosphatidic acid (PA or 1,2-diacyl-sn-glycerol 3-phosphate) by esterifying an acyl-group to the sn-2 position of the glycerol backbone. PA is then transferred to the inner mitochondrial membrane to continue cardiolipin synthesis. Fourth, magnesium-dependent phosphatidate cytidylyltransferase catalyzes the conversion of PA into CDP-diacylglycerol. Fifth, CDP-diacylglycerol--glycerol-3-phosphate 3-phosphatidyltransferase synthesizes phosphatidylglycerophosphate (PGP). Sixth, phosphatidylglycerophosphatase and protein-tyrosine phosphatase dephosphorylates PGP to form phosphatidylglycerol (PG). Last, cardiolipin synthase catalyzes the synthesis of cardiolipin by transferring a phosphatidyl group from a second CDP-diacylglycerol to PG. It requires a divalent metal cation cofactor.

Proteins
Glycerol-3-phosphate dehydrogenase [NAD(+)], cytoplasmic (GPD1, P21695); 1-Acyl-sn-glycerol-3-phosphate acyltransferase epsilon (AGPAT5, Q9NUQ2); Phosphatidate cytidylyltransferase 2 (CDS2, O95674); CDP-diacylglycerol--glycerol-3-phosphate 3-phosphatidyltransferase, mitochondrial (PGS1, Q32NB8); Phosphatidylglycerophosphatase and protein-tyrosine phosphatase 1 (PTPMT1, Q8WUK0); Cardiolipin synthase (CRLS1, Q9UJA2); Glycerol-3-phosphate acyltransferase

Genes in the diagram
GPAM

Metabolites
CDP-DG(i-20:0/i-20:0); Coenzyme A; Cytidine monophosphate; Cytidine triphosphate; Decanoyl-CoA; Dihydroxyacetone phosphate; Glycerol 3-phosphate; Hydrogen Ion; Isododecanoyl-CoA; LysoPA(10:0/0:0); NAD; NADH; PA(10:0/i-12:0); PG(16:0/16:0); Phosphate; Pyrophosphate; Water

Reactions among these elements
1. Dihydroxyacetone phosphate + NADH => Glycerol 3-phosphate + NAD; catalyst: Glycerol-3-phosphate dehydrogenase [NAD(+)], cytoplasmic (GPD1)
2. Decanoyl-CoA + Glycerol 3-phosphate => Coenzyme A + LysoPA(10:0/0:0); catalyst: Glycerol-3-phosphate acyltransferase (GPAM), glycerol-3-phosphate acyltransferase
3. LysoPA(10:0/0:0) + Isododecanoyl-CoA => Coenzyme A + PA(10:0/i-12:0); catalyst: 1-Acyl-sn-glycerol-3-phosphate acyltransferase epsilon

References
PMID 16678169, PMID 21173190, PMID 22409430, PMID 16460752, PMID 24549054, PMID 7772607, PMID 14702039, PMID 17974005